One subsystem of AGORA2 Streptococcus mutans TCI 86, a genome-scale metabolic model of Streptococcus mutans TCI 86, version 2.01: 5 reactions and 8 genes.

1. Alanyl Aminopeptidase (Cys-Gly), EC 3.4.11.1, 3.4.11.2, 3.4.11.23, 3.4.13.-, 3.4.13.18
   L-cysteinylglycine + H2O => L-cysteine + Glycine  (cytosol)
   Genes: (K5I_RS0106745 or WP_019323310.1) or K5I_RS0108045 or K5I_RS0108480

2. Gamma-Glutamylcysteine Synthetase, EC 6.3.2.2
   ATP + L-cysteine + L-glutamate => ADP + gamma-L-Glutamyl-L-cysteine + H+ + phosphate  (cytosol)
   Genes: K5I_RS0101080

3. Glutathione Synthetase, EC 6.3.2.3
   ATP + gamma-L-Glutamyl-L-cysteine + Glycine => ADP + Reduced glutathione + H+ + phosphate  (cytosol)
   Genes: K5I_RS0101080

4. glutathione disulfide reductase, EC 1.8.1.7
   2 Reduced glutathione + NADP+ <=> Oxidized glutathione + H+ + NADPH  (cytosol)
   Genes: K5I_RS0103630 or WP_002280888.1

5. trypanothione:hydroperoxide oxidoreductase
   N1,N8-Bis(glutathionyl)spermidine + Hydroperoxide <=> H2O + ROH + Trypanothione disulfide  (cytosol)
   Genes: ahpC

Genes: K5I_RS0106745, WP_019323310.1, K5I_RS0108045, K5I_RS0108480, K5I_RS0101080, K5I_RS0103630, WP_002280888.1, ahpC

Subsystem: Glutathione metabolism